AGORA2 Salmonella enterica subsp enterica serovar Javiana str CFSAN001992: Sulfur metabolism
Organism: Salmonella enterica subsp enterica serovar Javiana str CFSAN001992
12 reactions and 19 genes.

- S-Alkyl-L-cysteine S-oxide ⇌ 2-aminoacrylic acid + Alkyl sulfenate in the cytosol. S-Alkyl-L-cysteine S-oxide alkyl-sulfenate-lyase, encoded by WP_000130270.1 or SEEJ0720_RS45015.
- 2 Aryl thiol + Hydroperoxide ⇌ H2O + alcohol + Oxidized thiol-containing reductant (R-S-S-R) in the cytosol. thiol-containing-reductant:hydroperoxide oxidoreductase, encoded by WP_001068686.1 or WP_000152297.1.
- Acetoacetate + Coenzyme M + NADP+ ⇌ CO2 + NADPH + 2-(2-Oxopropylthio)ethanesulfonate in the cytosol. 2-mercaptoethanesulfonate,acetoacetate:NADP+ oxidoreductase, encoded by WP_000537406.1.
- H2O + S-Methyl-3-phospho-1-thio-D-glycerate ⇌ H+ + S-Methyl-1-thio-D-glycerate + phosphate in the cytosol. S-Methyl-3-phospho-1-thio-D-glycerate phosphohydrolase, encoded by WP_000359652.1 or SEEJ0720_RS36350.
- phosphate + Sulfoacetaldehyde → Acetyl phosphate + H+ + Sulfite in the cytosol. Sulfoacetaldehyde acetyltransferase (EC 2.3.3.15), encoded by WP_001285878.1 or SEEJ0720_RS41030.
- 3 H2O + Hydrogen sulfide + 3 NADP+ ⇌ 5 H+ + 3 NADPH + Sulfite in the cytosol. sulfite reductase (NADPH2) (EC 1.8.2.2), encoded by SEEJ0720_RS25230 and SEEJ0720_RS25235. MetaNetX MNXR84247.
- hydrogen cyanide + thiosulfate(2-) ⇌ H+ + Sulfite + thiocyanate in the cytosol. Thiosulfate Sulfurtransferase (EC 2.8.1.1), encoded by SEEJ0720_RS36530. MetaNetX MNXR68599.
- 2 Reduced glutathione + thiosulfate(2-) ⇌ Oxidized glutathione + Hydrogen sulfide + Sulfite in the cytosol. Thiosulfate thiol sulfurtransferase, encoded by WP_000143863.1. MetaNetX MNXR84885.
- ATP + GTP + H2O + sulfate → 5-adenylyl sulfate(2-) + GDP + phosphate + Diphosphate in the cytosol. Sulfate adenyltransferase (EC 2.7.7.4), encoded by SEEJ0720_RS25205 and (SEEJ0720_RS25210 or WP_000372384.1). MetaNetX MNXR69878.
- alpha-D-Glucosyl-1,6-alpha-D-glucosyl-1,6-alpha-D-glucosyl-1,3-1-O- alkyl-2-O-acylglycerol + Phosphoadenosine phosphosulfate ⇌ 6-Sulfo-alpha-D-glucosyl-1,6-alpha-D-glucosyl-1,6-alpha-D-glucosyl- 1,3-1-O-alkyl-2-O-acylglycerol + H+ + adenosine 3,5-bismonophosphate(4-) in the cytosol. 3-Phosphoadenylylsulfate:triglucosyl-1-O-alkyl-2-O-acylglycerol 6-sulfotransferase, encoded by WP_023226319.1.
- H2O + Phosphoadenosine phosphosulfate + Reduced thioredoxin → AMP + 2 H+ + phosphate + Sulfite + Oxidized thioredoxin in the cytosol. AMP,sulfite:thioredoxin-disulfide oxidoreductase(adenosine-5-phosphosulfate-forming) (EC 1.8.4.10), encoded by unknown gene and SEEJ0720_RS25225. MetaNetX MNXR81713.
- H+ + NADPH + Oxidized thioredoxin ⇌ NADP+ + Reduced thioredoxin in the cytosol. Thioredoxin reductase (EC 1.8.1.9), encoded by SEEJ0720_RS29500. MetaNetX MNXR84310.

Genes: WP_000130270.1, SEEJ0720_RS45015, WP_001068686.1, WP_000152297.1, WP_000537406.1, WP_000359652.1, SEEJ0720_RS36350, SEEJ0720_RS25225, WP_001285878.1, SEEJ0720_RS41030, SEEJ0720_RS25205, SEEJ0720_RS25210, WP_000372384.1, SEEJ0720_RS25230, SEEJ0720_RS25235, WP_023226319.1, SEEJ0720_RS36530, SEEJ0720_RS29500, WP_000143863.1